Cardiolipin Biosynthesis CL(i-13:0/17:0/i-18:0/i-22:0) (SMP0690588)

Organism: Rattus norvegicus
Category: Metabolite Pathway / Metabolic
Propagated by homology from SMP0237338

Summary:
Cardiolipin (CL) is an important component of the inner mitochondrial membrane where it constitutes about 20% of the total lipid composition. It is essential for the optimal function of numerous enzymes that are involved in mitochondrial energy metabolism (Wikipedia). Cardiolipin biosynthesis occurs mainly in the mitochondria, but there also exists an alternative synthesis route for CDP-diacylglycerol that takes place in the endoplasmic reticulum. This second route may supplement this pathway. All membrane-localized enzymes are coloured dark green in the image. First, dihydroxyacetone phosphate (or glycerone phosphate) from glycolysis is used by the cytosolic enzyme glycerol-3-phosphate dehydrogenase [NAD(+)] to synthesize sn-glycerol 3-phosphate. Second, the mitochondrial outer membrane enzyme glycerol-3-phosphate acyltransferase esterifies an acyl-group to the sn-1 position of sn-glycerol 3-phosphate to form 1-acyl-sn-glycerol 3-phosphate (lysophosphatidic acid or LPA). Third, the enzyme 1-acyl-sn-glycerol-3-phosphate acyltransferase converts LPA into phosphatidic acid (PA or 1,2-diacyl-sn-glycerol 3-phosphate) by esterifying an acyl-group to the sn-2 position of the glycerol backbone. PA is then transferred to the inner mitochondrial membrane to continue cardiolipin synthesis. Fourth, magnesium-dependent phosphatidate cytidylyltransferase catalyzes the conversion of PA into CDP-diacylglycerol. Fifth, CDP-diacylglycerol--glycerol-3-phosphate 3-phosphatidyltransferase synthesizes phosphatidylglycerophosphate (PGP). Sixth, phosphatidylglycerophosphatase and protein-tyrosine phosphatase dephosphorylates PGP to form phosphatidylglycerol (PG). Last, cardiolipin synthase catalyzes the synthesis of cardiolipin by transferring a phosphatidyl group from a second CDP-diacylglycerol to PG. It requires a divalent metal cation cofactor.

References:
PMID 15057822, PMID 22673903, PMID 15489334, PMID 15632090